One subsystem of Path2Models BMID000000140635, a genome-scale metabolic model of Clostridium perfringens (strain 13 / Type A): 6 reactions and 6 genes.
The model assigns no subsystems; reactions are grouped by the KEGG pathway of their KEGG reaction, so a group may be only a fragment of its pathway. Arrows are two-way because the pipeline did not curate directions.

- H(+) + CO(2) + reduced ferredoxin + acetyl-CoA(4-) ⇌ CoA + oxidized ferredoxin + pyruvate in the intracellular. pyruvate:ferredoxin 2-oxidoreductase (CoA-acetylating) (EC 1.2.7.-, 1.2.7.1), encoded by CPE2061 or CPE1153.
- CO(2) + ADP + phosphoenolpyruvate ⇌ ATP + oxaloacetate in the intracellular. ATP:oxaloacetate carboxy-lyase (transphosphorylating;phosphoenolpyruvate-forming) (EC 4.1.1.49), encoded by CPE1094.
- H(+) + oxaloacetate + GTP ⇌ CO(2) + GDP(2-) + phosphoenolpyruvate in the intracellular. GTP:oxaloacetate carboxy-lyase (adding GTP;phosphoenolpyruvate-forming) (EC 4.1.1.32), encoded by CPE1094.
- H(+) + CO(2) + phosphoenolpyruvate + IDP ⇌ ITP(3-) + oxaloacetate in the intracellular. ITP:oxaloacetate carboxy-lyase (adding ITP; phosphoenolpyruvate-forming) (EC 4.1.1.32, 4.1.1.49), encoded by CPE1094.
- H2O + acetyl-CoA(4-) + oxaloacetate ⇌ H(+) + CoA + citrate in the intracellular. acetyl-CoA:oxaloacetate C-acetyltransferase (thioester-hydrolysing) (EC 2.3.3.1, 2.3.3.3, 4.1.3.7), encoded by CPE1147 or CPE1148 or CPE1149.
- CoA + citrate + ATP ⇌ acetyl-CoA(4-) + oxaloacetate + ADP + phosphate in the intracellular. acetyl-CoA:oxaloacetate C-acetyltransferase [(pro-S)-carboxymethyl-forming, ADP-phosphorylating] (EC 2.3.3.8, 4.1.3.6), encoded by CPE1147 or CPE1148 or CPE1149.

Genes: CPE2061, CPE1153, CPE1094, CPE1147, CPE1148, CPE1149

Subsystem: Citrate cycle (TCA cycle)